Biosynthesis of secondary metabolites - Salinicoccus bachuensis (part 1 of 2)
KEGG pathway sbah01110
Organism: Salinicoccus bachuensis (Prokaryotes > Bacteria > Bacilli > Salinicoccus)
Projected from a reference pathway through KEGG orthologs, so not all of it need apply to this organism.
Only part of this genome's gene assignments is listed here.
Class: Pathway map

## Valine/isoleucine biosynthesis, pyruvate => valine / 2-oxobutanoate => isoleucine (module M00019, complete in this genome)
1. Pyruvate <=> (S)-2-Acetolactate. (S)-2-Acetolactate + CO2 <=> 2 Pyruvate (R00226, EC 2.2.1.6). Catalysed by acetolactate synthase I/II/III large subunit: ilvB (RQP18_04505); acetolactate synthase I/III small subunit: ilvN (RQP18_04510).
2. (S)-2-Acetolactate <=> 3-Hydroxy-3-methyl-2-oxobutanoic acid (R05071, EC 1.1.1.86). Catalysed by ketol-acid reductoisomerase: ilvC (RQP18_04515).
3. 3-Hydroxy-3-methyl-2-oxobutanoic acid <=> (R)-2,3-Dihydroxy-3-methylbutanoate. (R)-2,3-Dihydroxy-3-methylbutanoate + NADP+ <=> 3-Hydroxy-3-methyl-2-oxobutanoic acid + NADPH + H+ (R04440, EC 1.1.1.86). Catalysed by ketol-acid reductoisomerase: ilvC.
- Alternative to steps 2-3: (S)-2-Acetolactate => (R)-2,3-Dihydroxy-3-methylbutanoate. (R)-2,3-Dihydroxy-3-methylbutanoate + NADP+ <=> (S)-2-Acetolactate + NADPH + H+ (R04439, EC 1.1.1.86). Catalysed by ketol-acid reductoisomerase: ilvC.
4. (R)-2,3-Dihydroxy-3-methylbutanoate <=> 3-Methyl-2-oxobutanoic acid. (R)-2,3-Dihydroxy-3-methylbutanoate <=> 3-Methyl-2-oxobutanoic acid + H2O (R04441, EC 4.2.1.9). Catalysed by dihydroxy-acid dehydratase: ilvD (RQP18_04500).
5. 3-Methyl-2-oxobutanoic acid <=> L-Valine. Reaction R01214.
6. New starting compound: 2-Oxobutanoate <=> (S)-2-Aceto-2-hydroxybutanoate. Pyruvate + 2-Oxobutanoate <=> (S)-2-Aceto-2-hydroxybutanoate + CO2 (R08648, EC 2.2.1.6). Catalysed by acetolactate synthase I/II/III large subunit: ilvB; acetolactate synthase I/III small subunit: ilvN.
7. (S)-2-Aceto-2-hydroxybutanoate <=> (R)-3-Hydroxy-3-methyl-2-oxopentanoate (R05069, EC 1.1.1.86). Catalysed by ketol-acid reductoisomerase: ilvC.
8. (R)-3-Hydroxy-3-methyl-2-oxopentanoate <=> (R)-2,3-Dihydroxy-3-methylpentanoate. (R)-2,3-Dihydroxy-3-methylpentanoate + NADP+ <=> (R)-3-Hydroxy-3-methyl-2-oxopentanoate + NADPH + H+ (R05068, EC 1.1.1.86). Catalysed by ketol-acid reductoisomerase: ilvC.
9. (R)-2,3-Dihydroxy-3-methylpentanoate <=> (S)-3-Methyl-2-oxopentanoic acid. (R)-2,3-Dihydroxy-3-methylpentanoate <=> (S)-3-Methyl-2-oxopentanoic acid + H2O (R05070, EC 4.2.1.9). Catalysed by dihydroxy-acid dehydratase: ilvD.
10. (S)-3-Methyl-2-oxopentanoic acid <=> L-Isoleucine. Reaction R02199.

## Menaquinone biosynthesis, chorismate (+ polyprenyl-PP) => menaquinol (module M00116, complete in this genome)
1. Chorismate <=> Isochorismate (R01717, EC 5.4.4.2). Catalysed by menaquinone-specific isochorismate synthase: RQP18_08320.
2. Isochorismate <=> 2-Succinyl-5-enolpyruvyl-6-hydroxy-3-cyclohexene-1-carboxylate. Isochorismate + 2-Oxoglutarate <=> 2-Succinyl-5-enolpyruvyl-6-hydroxy-3-cyclohexene-1-carboxylate + CO2 (R08165, EC 2.2.1.9). Catalysed by 2-succinyl-5-enolpyruvyl-6-hydroxy-3-cyclohexene-1-carboxylate synthase: menD (RQP18_08315).
3. 2-Succinyl-5-enolpyruvyl-6-hydroxy-3-cyclohexene-1-carboxylate <=> (1R,6R)-6-Hydroxy-2-succinylcyclohexa-2,4-diene-1-carboxylate. 2-Succinyl-5-enolpyruvyl-6-hydroxy-3-cyclohexene-1-carboxylate <=> (1R,6R)-6-Hydroxy-2-succinylcyclohexa-2,4-diene-1-carboxylate + Pyruvate (R08166, EC 4.2.99.20). Catalysed by 2-succinyl-6-hydroxy-2,4-cyclohexadiene-1-carboxylate synthase: menH (RQP18_08310).
4. (1R,6R)-6-Hydroxy-2-succinylcyclohexa-2,4-diene-1-carboxylate <=> 2-Succinylbenzoate. 2-Succinylbenzoate + H2O <=> (1R,6R)-6-Hydroxy-2-succinylcyclohexa-2,4-diene-1-carboxylate (R04031, EC 4.2.1.113). Catalysed by o-succinylbenzoate synthase: menC (RQP18_11065).
5. 2-Succinylbenzoate <=> 2-Succinylbenzoyl-CoA. ATP + 2-Succinylbenzoate + CoA <=> AMP + Diphosphate + 2-Succinylbenzoyl-CoA (R04030, EC 6.2.1.26). Catalysed by o-succinylbenzoate---CoA ligase: menE (RQP18_08300).
6. 2-Succinylbenzoyl-CoA <=> 1,4-Dihydroxy-2-naphthoyl-CoA. 2-Succinylbenzoyl-CoA <=> 1,4-Dihydroxy-2-naphthoyl-CoA + H2O (R07263, EC 4.1.3.36). Catalysed by naphthoate synthase: menB (RQP18_08305).
7. 1,4-Dihydroxy-2-naphthoyl-CoA <=> 1,4-Dihydroxy-2-naphthoate. Reaction R07262.
8. 1,4-Dihydroxy-2-naphthoate + all-trans-Polyprenyl diphosphate <=> Demethylmenaquinol. Reaction R10757.
9. Demethylmenaquinol <=> Menaquinol. Demethylmenaquinol + S-Adenosyl-L-methionine <=> Menaquinol + S-Adenosyl-L-homocysteine (R09736, EC 2.1.1.163). Catalysed by demethylmenaquinone methyltransferase / 2-methoxy-6-polyprenyl-1,4-benzoquinol methylase: RQP18_06960.

## Shikimate pathway, phosphoenolpyruvate + erythrose-4P => chorismate (module M00022, complete in this genome)
1. Phosphoenolpyruvate + D-Erythrose 4-phosphate <=> 2-Dehydro-3-deoxy-D-arabino-heptonate 7-phosphate. Phosphoenolpyruvate + D-Erythrose 4-phosphate + H2O <=> 2-Dehydro-3-deoxy-D-arabino-heptonate 7-phosphate + Orthophosphate (R01826, EC 2.5.1.54). Catalysed by 3-deoxy-7-phosphoheptulonate synthase: aroF (RQP18_00630).
2. 2-Dehydro-3-deoxy-D-arabino-heptonate 7-phosphate <=> 3-Dehydroquinate. 2-Dehydro-3-deoxy-D-arabino-heptonate 7-phosphate <=> 3-Dehydroquinate + Orthophosphate (R03083, EC 4.2.3.4). Catalysed by 3-dehydroquinate synthase: aroB (RQP18_06980).
3. 3-Dehydroquinate <=> 3-Dehydroshikimate. 3-Dehydroquinate <=> 3-Dehydroshikimate + H2O (R03084, EC 4.2.1.10). Catalysed by 3-dehydroquinate dehydratase I: aroD (RQP18_02370).
4. 3-Dehydroshikimate <=> Shikimate. Shikimate + NADP+ <=> 3-Dehydroshikimate + NADPH + H+ (R02413, EC 1.1.1.25). Catalysed by shikimate dehydrogenase: aroE (RQP18_05955).
5. Shikimate <=> Shikimate 3-phosphate. Reaction R02412.
6. Shikimate 3-phosphate <=> 5-O-(1-Carboxyvinyl)-3-phosphoshikimate. Phosphoenolpyruvate + Shikimate 3-phosphate <=> Orthophosphate + 5-O-(1-Carboxyvinyl)-3-phosphoshikimate (R03460, EC 2.5.1.19). Catalysed by 3-phosphoshikimate 1-carboxyvinyltransferase: aroA (RQP18_06985).
7. 5-O-(1-Carboxyvinyl)-3-phosphoshikimate <=> Chorismate. 5-O-(1-Carboxyvinyl)-3-phosphoshikimate <=> Chorismate + Orthophosphate (R01714, EC 4.2.3.5). Catalysed by chorismate synthase: aroC (RQP18_06975).

## C5 isoprenoid biosynthesis, non-mevalonate pathway (module M00096, complete in this genome)
1. D-Glyceraldehyde 3-phosphate + Pyruvate <=> 1-Deoxy-D-xylulose 5-phosphate. Pyruvate + D-Glyceraldehyde 3-phosphate <=> 1-Deoxy-D-xylulose 5-phosphate + CO2 (R05636, EC 2.2.1.7). Catalysed by 1-deoxy-D-xylulose-5-phosphate synthase: dxs (RQP18_06720).
2. 1-Deoxy-D-xylulose 5-phosphate <=> 2-C-Methyl-D-erythritol 4-phosphate. Reaction R05688.
3. 2-C-Methyl-D-erythritol 4-phosphate <=> 4-(Cytidine 5'-diphospho)-2-C-methyl-D-erythritol. Reaction R05633.
4. 4-(Cytidine 5'-diphospho)-2-C-methyl-D-erythritol <=> 2-Phospho-4-(cytidine 5'-diphospho)-2-C-methyl-D-erythritol. 4-(Cytidine 5'-diphospho)-2-C-methyl-D-erythritol + ATP <=> 2-Phospho-4-(cytidine 5'-diphospho)-2-C-methyl-D-erythritol + ADP (R05634, EC 2.7.1.148). Catalysed by 4-diphosphocytidyl-2-C-methyl-D-erythritol kinase: ispE (RQP18_12875).
5. 2-Phospho-4-(cytidine 5'-diphospho)-2-C-methyl-D-erythritol <=> 2-C-Methyl-D-erythritol 2,4-cyclodiphosphate. 2-Phospho-4-(cytidine 5'-diphospho)-2-C-methyl-D-erythritol <=> 2-C-Methyl-D-erythritol 2,4-cyclodiphosphate + CMP (R05637, EC 4.6.1.12). Catalysed by 2-C-methyl-D-erythritol 2,4-cyclodiphosphate synthase: ispF (RQP18_12580).
6. 2-C-Methyl-D-erythritol 2,4-cyclodiphosphate <=> 1-Hydroxy-2-methyl-2-butenyl 4-diphosphate. 2-C-Methyl-D-erythritol 2,4-cyclodiphosphate + 2 Reduced ferredoxin <=> 1-Hydroxy-2-methyl-2-butenyl 4-diphosphate + H2O + 2 Oxidized ferredoxin (R08689, EC 1.17.7.1). Catalysed by (E)-4-hydroxy-3-methylbut-2-enyl-diphosphate synthase: ispG (RQP18_06505). Alternatively: 1-Hydroxy-2-methyl-2-butenyl 4-diphosphate + H2O + Oxidized flavodoxin <=> 2-C-Methyl-D-erythritol 2,4-cyclodiphosphate + Reduced flavodoxin (R10859, EC 1.17.7.3). Catalysed by (E)-4-hydroxy-3-methylbut-2-enyl-diphosphate synthase: ispG.
7. 1-Hydroxy-2-methyl-2-butenyl 4-diphosphate <=> Isopentenyl diphosphate. Reaction R05884.
8. Isopentenyl diphosphate <=> Dimethylallyl diphosphate (R01123, EC 5.3.3.2). Catalysed by isopentenyl-diphosphate Delta-isomerase: fni (RQP18_00385).

## Riboflavin biosynthesis, plants and bacteria, GTP => riboflavin/FMN/FAD (module M00125, complete in this genome)
1. GTP <=> 2,5-Diamino-6-(5-phospho-D-ribosylamino)pyrimidin-4(3H)-one. GTP + 4 H2O <=> Formate + 2,5-Diamino-6-(5-phospho-D-ribosylamino)pyrimidin-4(3H)-one + 2 Orthophosphate (R00425, EC 3.5.4.25). Catalysed by 3,4-dihydroxy 2-butanone 4-phosphate synthase / GTP cyclohydrolase II: ribB (RQP18_02030).
2. 2,5-Diamino-6-(5-phospho-D-ribosylamino)pyrimidin-4(3H)-one <=> 5-Amino-6-(5'-phosphoribosylamino)uracil. 2,5-Diamino-6-(5-phospho-D-ribosylamino)pyrimidin-4(3H)-one + H2O <=> 5-Amino-6-(5'-phosphoribosylamino)uracil + Ammonia (R03459, EC 3.5.4.26). Catalysed by diaminohydroxyphosphoribosylaminopyrimidine deaminase / 5-amino-6-(5-phosphoribosylamino)uracil reductase: ribD (RQP18_02020).
3. 5-Amino-6-(5'-phosphoribosylamino)uracil <=> 5-Amino-6-(5'-phospho-D-ribitylamino)uracil. 5-Amino-6-(5'-phospho-D-ribitylamino)uracil + NADP+ <=> 5-Amino-6-(5'-phosphoribosylamino)uracil + NADPH + H+ (R03458, EC 1.1.1.193). Catalysed by diaminohydroxyphosphoribosylaminopyrimidine deaminase / 5-amino-6-(5-phosphoribosylamino)uracil reductase: ribD.
4. 5-Amino-6-(5'-phospho-D-ribitylamino)uracil <=> 5-Amino-6-(1-D-ribitylamino)uracil. Reaction R07280.
5. New starting compound: D-Ribulose 5-phosphate <=> L-3,4-Dihydroxybutan-2-one 4-phosphate. D-Ribulose 5-phosphate <=> L-3,4-Dihydroxybutan-2-one 4-phosphate + Formate (R07281, EC 4.1.99.12). Catalysed by 3,4-dihydroxy 2-butanone 4-phosphate synthase / GTP cyclohydrolase II: ribB.
6. 5-Amino-6-(1-D-ribitylamino)uracil + L-3,4-Dihydroxybutan-2-one 4-phosphate <=> 6,7-Dimethyl-8-(D-ribityl)lumazine. 5-Amino-6-(1-D-ribitylamino)uracil + L-3,4-Dihydroxybutan-2-one 4-phosphate <=> 6,7-Dimethyl-8-(D-ribityl)lumazine + 2 H2O + Orthophosphate (R04457, EC 2.5.1.78). Catalysed by 6,7-dimethyl-8-ribityllumazine synthase: ribE (RQP18_02035).
7. 6,7-Dimethyl-8-(D-ribityl)lumazine <=> Riboflavin. Reaction R00066.
8. Riboflavin <=> FMN. Reaction R00549.
9. FMN <=> FAD. Reaction R00161.

## Leucine biosynthesis, 2-oxoisovalerate => 2-oxoisocaproate (module M00432, complete in this genome)
1. 3-Methyl-2-oxobutanoic acid + Acetyl-CoA <=> alpha-Isopropylmalate. alpha-Isopropylmalate + CoA <=> Acetyl-CoA + 3-Methyl-2-oxobutanoic acid + H2O (R01213, EC 2.3.3.13). Catalysed by 2-isopropylmalate synthase: RQP18_04520.
2. alpha-Isopropylmalate <=> (2R,3S)-3-Isopropylmalate. alpha-Isopropylmalate <=> 2-Isopropylmaleate + H2O (R03968, EC 4.2.1.33). Catalysed by 3-isopropylmalate/(R)-2-methylmalate dehydratase large subunit: leuC (RQP18_04530); 3-isopropylmalate/(R)-2-methylmalate dehydratase small subunit: leuD (RQP18_04535). Then: (2R,3S)-3-Isopropylmalate <=> 2-Isopropylmaleate + H2O (R04001, EC 4.2.1.33). Catalysed by 3-isopropylmalate/(R)-2-methylmalate dehydratase large subunit: leuC; 3-isopropylmalate/(R)-2-methylmalate dehydratase small subunit: leuD.
3. (2R,3S)-3-Isopropylmalate => 4-Methyl-2-oxopentanoate. (2R,3S)-3-Isopropylmalate + NAD+ <=> (2S)-2-Isopropyl-3-oxosuccinate + NADH + H+ (R04426, EC 1.1.1.85). Catalysed by 3-isopropylmalate dehydrogenase: leuB (RQP18_04525). Then: 4-Methyl-2-oxopentanoate + CO2 <=> (2S)-2-Isopropyl-3-oxosuccinate (R01652). Non-enzymatic.

## Pantothenate biosynthesis, valine/L-aspartate => pantothenate (module M00119, complete in this genome)
1. L-Valine <=> 3-Methyl-2-oxobutanoic acid. Reaction R01214.
2. 3-Methyl-2-oxobutanoic acid <=> 2-Dehydropantoate. 5,10-Methylenetetrahydrofolate + 3-Methyl-2-oxobutanoic acid + H2O <=> Tetrahydrofolate + 2-Dehydropantoate (R01226, EC 2.1.2.11). Catalysed by 3-methyl-2-oxobutanoate hydroxymethyltransferase: panB (RQP18_05445).
3. 2-Dehydropantoate <=> (R)-Pantoate. Reaction R02472.
4. New starting compound: L-Aspartate <=> beta-Alanine. L-Aspartate <=> beta-Alanine + CO2 (R00489, EC 4.1.1.11). Catalysed by aspartate 1-decarboxylase: panD (RQP18_05455).
5. (R)-Pantoate + beta-Alanine <=> Pantothenate. ATP + (R)-Pantoate + beta-Alanine <=> AMP + Diphosphate + Pantothenate (R02473, EC 6.3.2.1). Catalysed by pantoate--beta-alanine ligase: panC (RQP18_05450).

## Cysteine biosynthesis, serine => cysteine (module M00021, complete in this genome)
1. L-Serine <=> O-Acetyl-L-serine. L-Serine + Acetyl-CoA <=> O-Acetyl-L-serine + CoA (R00586, EC 2.3.1.30). Catalysed by serine O-acetyltransferase: cysE (RQP18_12570).
2. O-Acetyl-L-serine + Hydrogen sulfide <=> L-Cysteine. O-Acetyl-L-serine + Hydrogen sulfide <=> L-Cysteine + Acetate (R00897, EC 2.5.1.47). Catalysed by cysteine synthase: cysK (RQP18_09100), cysK (RQP18_12790).

## Histidine biosynthesis, PRPP => histidine (module M00026, partly present)
1. 5-Phospho-alpha-D-ribose 1-diphosphate <=> 1-(5-Phospho-D-ribosyl)-ATP. 1-(5-Phospho-D-ribosyl)-ATP + Diphosphate <=> ATP + 5-Phospho-alpha-D-ribose 1-diphosphate (R01071, EC 2.4.2.17). Catalysed by ATP phosphoribosyltransferase: hisG (RQP18_12650).
2. 1-(5-Phospho-D-ribosyl)-ATP <=> Phosphoribosyl-AMP. 1-(5-Phospho-D-ribosyl)-ATP + H2O <=> Phosphoribosyl-AMP + Diphosphate (R04035, EC 3.6.1.31). Catalysed by phosphoribosyl-AMP cyclohydrolase / phosphoribosyl-ATP pyrophosphohydrolase: hisIE (RQP18_12685).
3. Phosphoribosyl-AMP <=> 5-(5-Phospho-D-ribosylaminoformimino)-1-(5-phosphoribosyl)-imidazole-4-carboxamide. Phosphoribosyl-AMP + H2O <=> 5-(5-Phospho-D-ribosylaminoformimino)-1-(5-phosphoribosyl)-imidazole-4-carboxamide (R04037, EC 3.5.4.19). Catalysed by phosphoribosyl-AMP cyclohydrolase / phosphoribosyl-ATP pyrophosphohydrolase: hisIE.
4. 5-(5-Phospho-D-ribosylaminoformimino)-1-(5-phosphoribosyl)-imidazole-4-carboxamide <=> N-(5'-Phospho-D-1'-ribulosylformimino)-5-amino-1-(5''-phospho-D-ribosyl)-4-imidazolecarboxamide (R04640, EC 5.3.1.16). Catalysed by phosphoribosylformimino-5-aminoimidazole carboxamide ribotide isomerase: hisA (RQP18_12675).
5. N-(5'-Phospho-D-1'-ribulosylformimino)-5-amino-1-(5''-phospho-D-ribosyl)-4-imidazolecarboxamide <=> D-erythro-1-(Imidazol-4-yl)glycerol 3-phosphate. N-(5'-Phospho-D-1'-ribulosylformimino)-5-amino-1-(5''-phospho-D-ribosyl)-4-imidazolecarboxamide + L-Glutamine <=> D-erythro-1-(Imidazol-4-yl)glycerol 3-phosphate + 1-(5'-Phosphoribosyl)-5-amino-4-imidazolecarboxamide + L-Glutamate (R04558, EC 4.3.2.10). Catalysed by imidazole glycerol-phosphate synthase subunit HisF: hisF (RQP18_12680); imidazole glycerol-phosphate synthase subunit HisH: hisH (RQP18_12670).
6. D-erythro-1-(Imidazol-4-yl)glycerol 3-phosphate <=> 3-(Imidazol-4-yl)-2-oxopropyl phosphate. Reaction R03457.
7. 3-(Imidazol-4-yl)-2-oxopropyl phosphate <=> L-Histidinol phosphate. Reaction R03243.
8. L-Histidinol phosphate <=> L-Histidinol. Reaction R03013.
9. L-Histidinol <=> L-Histidinal. L-Histidinol + NAD+ <=> L-Histidinal + NADH + H+ (R03012, EC 1.1.1.23). Catalysed by histidinol dehydrogenase: hisD (RQP18_12655).
10. L-Histidinal <=> L-Histidine. L-Histidinal + H2O + NAD+ <=> L-Histidine + NADH + H+ (R01163, EC 1.1.1.23). Catalysed by histidinol dehydrogenase: hisD.

## Heme biosynthesis, plants and bacteria, glutamate => heme (module M00121, partly present)
1. L-Glutamate <=> L-Glutamyl-tRNA(Glu). Reaction R05578.
2. L-Glutamyl-tRNA(Glu) <=> (S)-4-Amino-5-oxopentanoate. L-Glutamyl-tRNA(Glu) + NADPH + H+ <=> (S)-4-Amino-5-oxopentanoate + tRNA(Glu) + NADP+ (R04109, EC 1.2.1.70). Catalysed by glutamyl-tRNA reductase: hemA (RQP18_07490).
3. (S)-4-Amino-5-oxopentanoate <=> 5-Aminolevulinate. Reaction R02272.
4. 5-Aminolevulinate <=> Porphobilinogen. 2 5-Aminolevulinate <=> Porphobilinogen + 2 H2O (R00036, EC 4.2.1.24). Catalysed by porphobilinogen synthase: hemB (RQP18_07470).
5. Porphobilinogen <=> Hydroxymethylbilane. 4 Porphobilinogen + H2O <=> Hydroxymethylbilane + 4 Ammonia (R00084, EC 2.5.1.61). Catalysed by hydroxymethylbilane synthase: hemC (RQP18_07480).
6. Hydroxymethylbilane <=> Uroporphyrinogen III. Reaction R03165.
7. Uroporphyrinogen III <=> Coproporphyrinogen III. Uroporphyrinogen III <=> Coproporphyrinogen III + 4 CO2 (R03197, EC 4.1.1.37). Catalysed by uroporphyrinogen decarboxylase: hemE (RQP18_08500).
8. Coproporphyrinogen III <=> Protoporphyrinogen IX. Reaction R03220 or R06895.
9. Protoporphyrinogen IX <=> Protoporphyrin. Protoporphyrinogen IX + 3 Oxygen <=> Protoporphyrin + 3 Hydrogen peroxide (R03222, EC 1.3.3.4). Catalysed by protoporphyrinogen/coproporphyrinogen III oxidase: hemY (RQP18_08490).
10. Protoporphyrin <=> Heme. Protoporphyrin + Fe2+ <=> Heme + 2 H+ (R00310, EC 4.98.1.1). Catalysed by protoporphyrin/coproporphyrin ferrochelatase: hemH (RQP18_08495).

## Lysine biosynthesis, DAP aminotransferase pathway, aspartate => lysine (module M00527, partly present)
1. L-Aspartate <=> 4-Phospho-L-aspartate. Reaction R00480.
2. 4-Phospho-L-aspartate <=> L-Aspartate 4-semialdehyde. L-Aspartate 4-semialdehyde + Orthophosphate + NADP+ <=> 4-Phospho-L-aspartate + NADPH + H+ (R02291, EC 1.2.1.11). Catalysed by aspartate-semialdehyde dehydrogenase: RQP18_07305.
3. L-Aspartate 4-semialdehyde <=> (2S,4S)-4-Hydroxy-2,3,4,5-tetrahydrodipicolinate. L-Aspartate 4-semialdehyde + Pyruvate <=> (2S,4S)-4-Hydroxy-2,3,4,5-tetrahydrodipicolinate + H2O (R10147, EC 4.3.3.7). Catalysed by 4-hydroxy-tetrahydrodipicolinate synthase: dapA (RQP18_04020), dapA (RQP18_07300), dapA (RQP18_09895), hpaI (RQP18_12085).
4. (2S,4S)-4-Hydroxy-2,3,4,5-tetrahydrodipicolinate <=> 2,3,4,5-Tetrahydrodipicolinate. 2,3,4,5-Tetrahydrodipicolinate + NAD+ + H2O <=> (2S,4S)-4-Hydroxy-2,3,4,5-tetrahydrodipicolinate + NADH + H+ (R04198, EC 1.17.1.8). Catalysed by 4-hydroxy-tetrahydrodipicolinate reductase: dapB (RQP18_07295). Alternatively: 2,3,4,5-Tetrahydrodipicolinate + NADP+ + H2O <=> (2S,4S)-4-Hydroxy-2,3,4,5-tetrahydrodipicolinate + NADPH + H+ (R04199, EC 1.17.1.8). Catalysed by 4-hydroxy-tetrahydrodipicolinate reductase: dapB.
5. 2,3,4,5-Tetrahydrodipicolinate <=> LL-2,6-Diaminoheptanedioate. Reaction R07613.
6. LL-2,6-Diaminoheptanedioate <=> meso-2,6-Diaminoheptanedioate. Reaction R02735.
7. meso-2,6-Diaminoheptanedioate <=> L-Lysine. meso-2,6-Diaminoheptanedioate <=> L-Lysine + CO2 (R00451, EC 4.1.1.20). Catalysed by diaminopimelate decarboxylase: lysA (RQP18_07275).

## Glyoxylate cycle (module M00012, partly present)
1. Acetyl-CoA + Oxaloacetate <=> Citrate. Citrate + CoA <=> Acetyl-CoA + H2O + Oxaloacetate (R00351, EC 2.3.3.5). Catalysed by 2-methylcitrate synthase: RQP18_07725.
2. Citrate <=> cis-Aconitate. Citrate <=> cis-Aconitate + H2O (R01325, EC 4.2.1.3). Catalysed by aconitate hydratase A / 2-methylisocitrate dehydratase: acnA (RQP18_07420), acnA (RQP18_11965).
3. cis-Aconitate <=> Isocitrate. Isocitrate <=> cis-Aconitate + H2O (R01900, EC 4.2.1.3). Catalysed by aconitate hydratase A / 2-methylisocitrate dehydratase: acnA.
4. Isocitrate <=> Glyoxylate. Reaction R00479.
5. Acetyl-CoA + Glyoxylate => (S)-Malate. Reaction R00472 or R00473 then R10612.
6. (S)-Malate <=> Oxaloacetate. (S)-Malate + NAD+ <=> Oxaloacetate + NADH + H+ (R00342, EC 1.1.1.37). Catalysed by malate dehydrogenase: mdh (RQP18_07715).

## Ornithine-ammonia cycle (module M00978, partly present)
1. Ammonia <=> L-Glutamine. ATP + L-Glutamate + Ammonia <=> ADP + Orthophosphate + L-Glutamine (R00253, EC 6.3.1.2). Catalysed by glutamine synthetase: glnA (RQP18_00770), glnA (RQP18_11650).
2. L-Glutamine <=> Carbamoyl phosphate. 2 ATP + L-Glutamine + HCO3- + H2O <=> 2 ADP + Orthophosphate + L-Glutamate + Carbamoyl phosphate (R00575, EC 6.3.5.5). Catalysed by carbamoyl-phosphate synthase small subunit: carA (RQP18_04810).
3. Carbamoyl phosphate <=> L-Citrulline. Carbamoyl phosphate + L-Ornithine <=> Orthophosphate + L-Citrulline (R01398, EC 2.1.3.3). Catalysed by ornithine carbamoyltransferase: argF (RQP18_00615).
4. L-Citrulline <=> N-(L-Arginino)succinate. Reaction R01954.
5. N-(L-Arginino)succinate <=> L-Arginine. N-(L-Arginino)succinate <=> Fumarate + L-Arginine (R01086, EC 4.3.2.1). Catalysed by argininosuccinate lyase: argH (RQP18_06580).
6. L-Arginine <=> CO2 + Ammonia. Reaction R13308.

## Staphyloxanthin biosynthesis, bacteria, farnesyl-PP => staphyloxanthin (module M01038, partly present)
1. trans,trans-Farnesyl diphosphate <=> Presqualene diphosphate. 2 trans,trans-Farnesyl diphosphate <=> Diphosphate + Presqualene diphosphate (R00702, EC 2.5.1.96). Catalysed by 4,4'-diapophytoene synthase: RQP18_00375.
2. Presqualene diphosphate <=> 4,4'-Diapophytoene. Presqualene diphosphate <=> 4,4'-Diapophytoene + Diphosphate (R09793, EC 2.5.1.96). Catalysed by 4,4'-diapophytoene synthase: RQP18_00375.
3. 4,4'-Diapophytoene <=> 4,4'-Diaponeurosporene. Reaction R07653.
4. 4,4'-Diaponeurosporene => 4,4'-Diaponeurosporen-4-al. Reaction R09727.
5. 4,4'-Diaponeurosporen-4-al => 4,4'-Diaponeurosporenic acid. Reaction R09728.
6. 4,4'-Diaponeurosporenic acid <=> Glucosyl-4,4'-diaponeurosporenoate (R07655, EC 2.4.1.-). Catalysed by 4,4'-diaponeurosporenoate glycosyltransferase: RQP18_09810.
7. Glucosyl-4,4'-diaponeurosporenoate <=> Staphyloxanthin (R07656, EC 2.3.1.-). Catalysed by glycosyl-4,4'-diaponeurosporenoate acyltransferase: RQP18_09800.

## Threonine biosynthesis, aspartate => homoserine => threonine (module M00018, partly present)
1. L-Aspartate <=> 4-Phospho-L-aspartate. Reaction R00480.
2. 4-Phospho-L-aspartate <=> L-Aspartate 4-semialdehyde. Reaction R02291 (RQP18_07305), as in step 2 of module M00527.
3. L-Aspartate 4-semialdehyde <=> L-Homoserine. Reaction R01773 or R01775.
4. L-Homoserine <=> O-Phospho-L-homoserine. ATP + L-Homoserine <=> ADP + O-Phospho-L-homoserine (R01771, EC 2.7.1.39). Catalysed by homoserine kinase: thrB (RQP18_05870).
5. O-Phospho-L-homoserine <=> L-Threonine. O-Phospho-L-homoserine + H2O <=> L-Threonine + Orthophosphate (R01466, EC 4.2.3.1). Catalysed by threonine synthase: thrC (RQP18_05865), RQP18_09850.

## Trehalose biosynthesis, D-glucose-1P => trehalose (module M00565, partly present)
1. D-Glucose 1-phosphate <=> ADP-glucose. ATP + D-Glucose 1-phosphate <=> Diphosphate + ADP-glucose (R00948, EC 2.7.7.27). Catalysed by glucose-1-phosphate adenylyltransferase: glgD (RQP18_04860).
2. ADP-glucose <=> Amylose. ADP-glucose + Amylose <=> ADP + Amylose (R02421, EC 2.4.1.21). Catalysed by starch synthase: glgA (RQP18_04865).
3. Amylose <=> Starch (R02110, EC 2.4.1.18). Catalysed by 1,4-alpha-glucan branching enzyme: glgB (RQP18_04850).
4. Starch <=> Maltodextrin. Reaction R11261.
5. Maltodextrin <=> 1-alpha-D-[(1->4)-alpha-D-Glucosyl](n-1)-alpha-D-glucopyranoside. Reaction R01824.
6. 1-alpha-D-[(1->4)-alpha-D-Glucosyl](n-1)-alpha-D-glucopyranoside <=> alpha,alpha-Trehalose. Reaction R11256.
